One subsystem of YL2 (AGStecher/OMM12-Resource), a genome-scale metabolic model of Bifidobacterium animalis: 31 reactions and 5 genes.

- D-Glucose + ATP → H+ + ADP + D-glucose-6-phosphate in the cytosol. ATP:D-glucose 6-phosphotransferase (EC 2.7.1.1, 2.7.1.2), encoded by QQQ90279_1.
- D-glucose-6-phosphate ⇌ D-fructose-6-phosphate in the cytosol. D-glucose-6-phosphate aldose-ketose-isomerase (EC 5.3.1.9), encoded by QQQ90637_1.
- ATP + D-fructose-6-phosphate → H+ + ADP + D-fructose-1,6-bisphosphate in the cytosol. ATP:D-fructose-6-phosphate 1-phosphotransferase (EC 2.7.1.11), no gene assigned.
- D-fructose-1,6-bisphosphate ⇌ Glycerone-phosphate + Glyceraldehyde3-phosphate in the cytosol. D-fructose-1,6-bisphosphate D-glyceraldehyde-3-phosphate-lyase (glycerone-phosphate-forming) (EC 4.1.2.13, 4.1.2.7), encoded by QQQ89647_1.
- H+ + NADH + Glycerone-phosphate → NAD + Glycerol-3-phosphate in the cytosol. sn-Glycerol-3-phosphate:NAD+ 2-oxidoreductase (EC 1.1.1.94), encoded by QQQ89766_1.
- H2O + Glycerol-3-phosphate → Phosphate + Glycerol in the cytosol. sn-glycerol-3-phosphate phosphohydrolase (EC 3.1.3.21), encoded by QQQ90249_1.
- Sedoheptulose 1,7-bisphosphate ⇌ D-Erythrose4-phosphate + Glycerone-phosphate in the cytosol. Sedoheptulose 1,7-bisphosphate D-glyceraldehyde-3-phosphate-lyase (EC 4.1.2.13, 4.1.2.7), encoded by QQQ89647_1.
- D-fructose-1-phosphate ⇌ Glycerone-phosphate + D-Glyceraldehyde in the cytosol. D-Fructose 1-phosphate D-glyceraldehyde-3-phosphate-lyase (EC 4.1.2.13, 4.1.2.7), encoded by QQQ89647_1.
- 1,6-di-O-phosphonato-beta-D-fructofuranose ⇌ Glycerone-phosphate + Glyceraldehyde3-phosphate in the cytosol. beta-D-fructose-1,6-bisphosphate D-glyceraldehyde-3-phosphate-lyase (glycerone-phosphate-forming) (EC 4.1.2.13, 4.1.2.7), encoded by QQQ89647_1.
- CTP + D-fructose-6-phosphate → H+ + CDP + D-fructose-1,6-bisphosphate in the cytosol. CTP:D-fructose-6-phosphate 1-phosphotransferase (EC 2.7.1.11), no gene assigned.
- UTP + D-fructose-6-phosphate → H+ + UDP + D-fructose-1,6-bisphosphate in the cytosol. UTP:D-fructose-6-phosphate 1-phosphotransferase (EC 2.7.1.11), no gene assigned.
- ITP + D-fructose-6-phosphate → H+ + IDP + D-fructose-1,6-bisphosphate in the cytosol. ITP:D-fructose-6-phosphate 1-phosphotransferase (EC 2.7.1.11), no gene assigned.
- beta-D-Glucose 6-phosphate ⇌ D-fructose-6-phosphate in the cytosol. beta-D-Glucose 6-phosphate ketol-isomerase (EC 5.3.1.9), encoded by QQQ90637_1.
- D-glucose-6-phosphate ⇌ beta-D-Glucose 6-phosphate in the cytosol. alpha-D-Glucose 6-phosphate ketol-isomerase (EC 5.3.1.9), encoded by QQQ90637_1.
- beta-D-Glucose + ATP → H+ + ADP + beta-D-Glucose 6-phosphate in the cytosol. ATP:beta-D-glucose 6-phosphotransferase (EC 2.7.1.1, 2.7.1.2), encoded by QQQ90279_1.
- ATP + Sedoheptulose7-phosphate → H+ + ADP + Sedoheptulose 1,7-bisphosphate in the cytosol. ATP:Sedoheptulose 7-phosphate 1-phosphotransferase (EC 2.7.1.11), no gene assigned.
- CTP + Sedoheptulose7-phosphate → H+ + CDP + Sedoheptulose 1,7-bisphosphate in the cytosol. CTP:Sedoheptulose 7-phosphate 1-phosphotransferase (EC 2.7.1.11), no gene assigned.
- UTP + Sedoheptulose7-phosphate → H+ + UDP + Sedoheptulose 1,7-bisphosphate in the cytosol. UTP:Sedoheptulose 7-phosphate 1-phosphotransferase (EC 2.7.1.11), no gene assigned.
- ITP + Sedoheptulose7-phosphate → H+ + IDP + Sedoheptulose 1,7-bisphosphate in the cytosol. ITP:Sedoheptulose 7-phosphate 1-phosphotransferase (EC 2.7.1.11), no gene assigned.
- ATP + D-Tagatose 6-phosphate → H+ + ADP + D-Tagatose 1,6-biphosphate in the cytosol. ATP:D-tagatose-6-phosphate 1-phosphotransferase (EC 2.7.1.11), no gene assigned.
- CTP + D-Tagatose 6-phosphate → H+ + CDP + D-Tagatose 1,6-biphosphate in the cytosol. CTP:D-Tagatose 6-phosphate 1-phosphotransferase (EC 2.7.1.11), no gene assigned.
- UTP + D-Tagatose 6-phosphate → H+ + UDP + D-Tagatose 1,6-biphosphate in the cytosol. UTP:D-Tagatose 6-phosphate 1-phosphotransferase (EC 2.7.1.11), no gene assigned.
- ITP + D-Tagatose 6-phosphate → H+ + IDP + D-Tagatose 1,6-biphosphate in the cytosol. ITP:D-Tagatose 6-phosphate 1-phosphotransferase (EC 2.7.1.11), no gene assigned.
- H2O + DL-Glyceryl 1-phosphate → H+ + Phosphate + Glycerol in the cytosol. sn-glycerol-1-phosphate phosphohydrolase (EC 3.1.3.21), encoded by QQQ90249_1.
- ATP + ALPHA-D-GLUCOSE → H+ + ADP + 6-O-phosphonato-alpha-D-glucopyranose in the cytosol. ATP:alpha-D-glucose 6-phosphotransferase (EC 2.7.1.1, 2.7.1.2), encoded by QQQ90279_1.
- 6-O-phosphonato-alpha-D-glucopyranose ⇌ 6-O-phosphonato-beta-D-fructofuranose in the cytosol. alpha-D-Glucose 6-phosphate ketol-isomerase (EC 5.3.1.9), encoded by QQQ90637_1.
- CTP + 6-O-phosphonato-beta-D-fructofuranose → H+ + CDP + 1,6-di-O-phosphonato-beta-D-fructofuranose in the cytosol. CTP:D-fructose-6-phosphate 1-phosphotransferase (EC 2.7.1.11), no gene assigned.
- UTP + 6-O-phosphonato-beta-D-fructofuranose → H+ + UDP + 1,6-di-O-phosphonato-beta-D-fructofuranose in the cytosol. UTP:D-fructose-6-phosphate 1-phosphotransferase (EC 2.7.1.11), no gene assigned.
- ITP + 6-O-phosphonato-beta-D-fructofuranose → H+ + IDP + 1,6-di-O-phosphonato-beta-D-fructofuranose in the cytosol. ITP:D-fructose-6-phosphate 1-phosphotransferase (EC 2.7.1.11), no gene assigned.
- ATP + 6-O-phosphonato-beta-D-fructofuranose → H+ + ADP + 1,6-di-O-phosphonato-beta-D-fructofuranose in the cytosol. ATP:D-fructose-6-phosphate 1-phosphotransferase (EC 2.7.1.11), no gene assigned.
- H2O + 2,3-dihydroxypropyl phosphate → Phosphate + Glycerol in the cytosol. alpha-glycerophosphatase (EC 3.1.3.21), encoded by QQQ90249_1.

Genes: QQQ90279_1, QQQ90637_1, QQQ90249_1, QQQ89766_1, QQQ89647_1

Subsystem: 1,3-propanediol biosynthesis (engineered)